Pathway: Biosynthesis of amino acids - Geovibrio thiophilus
KEGG pathway gtl01230
Organism: Geovibrio thiophilus (Prokaryotes > Bacteria > Deferribacterota > Geovibrio)
Genes are placed on KEGG's reference pathway by orthology. The organism may not use every step.
Class: Pathway map

This map presents a modular architecture of the biosynthesis pathways of twenty amino acids, which may be viewed as consisting of the core part and its extensions. The core part is the KEGG module for conversion of three-carbon compounds from glyceraldehyde-3P to pyruvate, together with the pathways around serine and glycine. This KEGG module is the most conserved one in the KEGG MODULE database and is found in almost all the completely sequenced genomes. The extensions are the pathways containing the reaction modules RM001, RM033, RM032, and RM002 for biosynthesis of branched-chain amino acids (left) and basic amino acids (bottom), and the pathways for biosynthesis of histidine and aromatic amino acids (top right). It is interesting to note that the so-called essential amino acids that cannot be synthesized in human and other organisms generally appear in these extensions. Furthermore, the bottom extension of basic amino acids appears to be most divergent containing multiple pathways for lysine biosynthesis and multiple gene sets for arginine biosynthesis.

## Valine/isoleucine biosynthesis, pyruvate => valine / 2-oxobutanoate => isoleucine (module M00019, complete in this genome)
Step 1: Pyruvate => (S)-2-Acetolactate. (S)-2-Acetolactate + CO2 <=> 2 Pyruvate (R00226, EC 2.2.1.6). Catalysed by acetolactate synthase I/II/III large subunit: ilvB (EP073_02730); acetolactate synthase I/III small subunit: ilvN (EP073_02735).
Step 2: (S)-2-Acetolactate <=> 3-Hydroxy-3-methyl-2-oxobutanoic acid (R05071, EC 1.1.1.86). Catalysed by ketol-acid reductoisomerase: ilvC (EP073_02740).
Step 3: 3-Hydroxy-3-methyl-2-oxobutanoic acid => (R)-2,3-Dihydroxy-3-methylbutanoate. (R)-2,3-Dihydroxy-3-methylbutanoate + NADP+ <=> 3-Hydroxy-3-methyl-2-oxobutanoic acid + NADPH + H+ (R04440, EC 1.1.1.86). Catalysed by ketol-acid reductoisomerase: ilvC.
  Alternative to steps 2-3: (S)-2-Acetolactate => (R)-2,3-Dihydroxy-3-methylbutanoate. (R)-2,3-Dihydroxy-3-methylbutanoate + NADP+ <=> (S)-2-Acetolactate + NADPH + H+ (R04439, EC 1.1.1.86). Catalysed by ketol-acid reductoisomerase: ilvC.
Step 4: (R)-2,3-Dihydroxy-3-methylbutanoate => 3-Methyl-2-oxobutanoic acid. (R)-2,3-Dihydroxy-3-methylbutanoate <=> 3-Methyl-2-oxobutanoic acid + H2O (R04441, EC 4.2.1.9). Catalysed by dihydroxy-acid dehydratase: ilvD (EP073_02725).
Step 5: 3-Methyl-2-oxobutanoic acid <=> L-Valine. L-Valine + 2-Oxoglutarate <=> 3-Methyl-2-oxobutanoic acid + L-Glutamate (R01214, EC 2.6.1.42). Catalysed by branched-chain amino acid aminotransferase: EP073_02025.
Step 6: New starting compound: 2-Oxobutanoate => (S)-2-Aceto-2-hydroxybutanoate. Pyruvate + 2-Oxobutanoate <=> (S)-2-Aceto-2-hydroxybutanoate + CO2 (R08648, EC 2.2.1.6). Catalysed by acetolactate synthase I/II/III large subunit: ilvB; acetolactate synthase I/III small subunit: ilvN.
Step 7: (S)-2-Aceto-2-hydroxybutanoate <=> (R)-3-Hydroxy-3-methyl-2-oxopentanoate (R05069, EC 1.1.1.86). Catalysed by ketol-acid reductoisomerase: ilvC.
Step 8: (R)-3-Hydroxy-3-methyl-2-oxopentanoate => (R)-2,3-Dihydroxy-3-methylpentanoate. (R)-2,3-Dihydroxy-3-methylpentanoate + NADP+ <=> (R)-3-Hydroxy-3-methyl-2-oxopentanoate + NADPH + H+ (R05068, EC 1.1.1.86). Catalysed by ketol-acid reductoisomerase: ilvC.
Step 9: (R)-2,3-Dihydroxy-3-methylpentanoate => (S)-3-Methyl-2-oxopentanoic acid. (R)-2,3-Dihydroxy-3-methylpentanoate <=> (S)-3-Methyl-2-oxopentanoic acid + H2O (R05070, EC 4.2.1.9). Catalysed by dihydroxy-acid dehydratase: ilvD.
Step 10: (S)-3-Methyl-2-oxopentanoic acid <=> L-Isoleucine. L-Isoleucine + 2-Oxoglutarate <=> (S)-3-Methyl-2-oxopentanoic acid + L-Glutamate (R02199, EC 2.6.1.42). Catalysed by branched-chain amino acid aminotransferase: EP073_02025.

## Lysine biosynthesis, DAP aminotransferase pathway, aspartate => lysine (module M00527, complete in this genome)
Step 1: L-Aspartate => 4-Phospho-L-aspartate. ATP + L-Aspartate <=> ADP + 4-Phospho-L-aspartate (R00480, EC 2.7.2.4). Catalysed by aspartate kinase: EP073_08225.
Step 2: 4-Phospho-L-aspartate => L-Aspartate 4-semialdehyde. L-Aspartate 4-semialdehyde + Orthophosphate + NADP+ <=> 4-Phospho-L-aspartate + NADPH + H+ (R02291, EC 1.2.1.11). Catalysed by aspartate-semialdehyde dehydrogenase: EP073_07895.
Step 3: L-Aspartate 4-semialdehyde => (2S,4S)-4-Hydroxy-2,3,4,5-tetrahydrodipicolinate. L-Aspartate 4-semialdehyde + Pyruvate <=> (2S,4S)-4-Hydroxy-2,3,4,5-tetrahydrodipicolinate + H2O (R10147, EC 4.3.3.7). Catalysed by 4-hydroxy-tetrahydrodipicolinate synthase: EP073_01295.
Step 4: (2S,4S)-4-Hydroxy-2,3,4,5-tetrahydrodipicolinate => 2,3,4,5-Tetrahydrodipicolinate. 2,3,4,5-Tetrahydrodipicolinate + NAD+ + H2O <=> (2S,4S)-4-Hydroxy-2,3,4,5-tetrahydrodipicolinate + NADH + H+ (R04198, EC 1.17.1.8). Catalysed by 4-hydroxy-tetrahydrodipicolinate reductase: EP073_01300. Alternatively: 2,3,4,5-Tetrahydrodipicolinate + NADP+ + H2O <=> (2S,4S)-4-Hydroxy-2,3,4,5-tetrahydrodipicolinate + NADPH + H+ (R04199, EC 1.17.1.8). Catalysed by 4-hydroxy-tetrahydrodipicolinate reductase: EP073_01300.
Step 5: 2,3,4,5-Tetrahydrodipicolinate => LL-2,6-Diaminoheptanedioate. LL-2,6-Diaminoheptanedioate + 2-Oxoglutarate <=> 2,3,4,5-Tetrahydrodipicolinate + L-Glutamate + H2O (R07613, EC 2.6.1.83). Catalysed by LL-diaminopimelate aminotransferase: EP073_01710.
Step 6: LL-2,6-Diaminoheptanedioate <=> meso-2,6-Diaminoheptanedioate (R02735, EC 5.1.1.7). Catalysed by diaminopimelate epimerase: EP073_01290.
Step 7: meso-2,6-Diaminoheptanedioate => L-Lysine. meso-2,6-Diaminoheptanedioate <=> L-Lysine + CO2 (R00451, EC 4.1.1.20). Catalysed by diaminopimelate decarboxylase: lysA (EP073_10800).

## Methionine biosynthesis, aspartate => homoserine => methionine (module M00017, complete in this genome)
Step 1: L-Aspartate => 4-Phospho-L-aspartate. Reaction R00480 (EP073_08225), as in step 1 of module M00527.
Step 2: 4-Phospho-L-aspartate => L-Aspartate 4-semialdehyde. Reaction R02291 (EP073_07895), as in step 2 of module M00527.
Step 3: L-Aspartate 4-semialdehyde => L-Homoserine. L-Homoserine + NAD+ <=> L-Aspartate 4-semialdehyde + NADH + H+ (R01773, EC 1.1.1.3). Catalysed by homoserine dehydrogenase: EP073_08235. Alternatively: L-Homoserine + NADP+ <=> L-Aspartate 4-semialdehyde + NADPH + H+ (R01775, EC 1.1.1.3). Catalysed by homoserine dehydrogenase: EP073_08235.
Step 4: L-Homoserine => O-Succinyl-L-homoserine. Succinyl-CoA + L-Homoserine <=> CoA + O-Succinyl-L-homoserine (R01777, EC 2.3.1.46). Catalysed by homoserine O-acetyltransferase/O-succinyltransferase: EP073_00295.
Step 5: O-Succinyl-L-homoserine => L-Cystathionine. O-Succinyl-L-homoserine + L-Cysteine <=> L-Cystathionine + Succinate (R03260, EC 2.5.1.48). Catalysed by cystathionine gamma-synthase: EP073_03175.
Step 6: From the product of step 3: L-Homoserine => O-Phospho-L-homoserine. Reaction R01771. No gene is listed for this step.
Step 7: O-Phospho-L-homoserine => L-Cystathionine. Reaction R13363. No gene is listed for this step.
Step 8: L-Cystathionine => L-Homocysteine. L-Cystathionine + H2O <=> L-Homocysteine + Ammonia + Pyruvate (R01286, EC 4.4.1.13). Catalysed by cysteine-S-conjugate beta-lyase: EP073_03170.
Step 9: L-Homocysteine => L-Methionine. 5-Methyltetrahydrofolate + L-Homocysteine <=> Tetrahydrofolate + L-Methionine (R00946, EC 2.1.1.13). Catalysed by 5-methyltetrahydrofolate--homocysteine methyltransferase: metH (EP073_10095).

## Tryptophan biosynthesis, chorismate => tryptophan (module M00023, complete in this genome)
Step 1: Chorismate => Anthranilate. Chorismate + Ammonia <=> Anthranilate + Pyruvate + H2O (R00985, EC 4.1.3.27). Catalysed by anthranilate synthase component I: EP073_05395; anthranilate synthase component II: EP073_05400. Alternatively: Chorismate + L-Glutamine <=> Anthranilate + Pyruvate + L-Glutamate (R00986, EC 4.1.3.27). Catalysed by anthranilate synthase component I: EP073_05395; anthranilate synthase component II: EP073_05400.
Step 2: Anthranilate => N-(5-Phospho-D-ribosyl)anthranilate. N-(5-Phospho-D-ribosyl)anthranilate + Diphosphate <=> Anthranilate + 5-Phospho-alpha-D-ribose 1-diphosphate (R01073, EC 2.4.2.18). Catalysed by anthranilate phosphoribosyltransferase: trpD (EP073_05405).
Step 3: N-(5-Phospho-D-ribosyl)anthranilate <=> 1-(2-Carboxyphenylamino)-1-deoxy-D-ribulose 5-phosphate (R03509, EC 5.3.1.24). Catalysed by phosphoribosylanthranilate isomerase: EP073_05415.
Step 4: 1-(2-Carboxyphenylamino)-1-deoxy-D-ribulose 5-phosphate => Indoleglycerol phosphate. 1-(2-Carboxyphenylamino)-1-deoxy-D-ribulose 5-phosphate <=> Indoleglycerol phosphate + CO2 + H2O (R03508, EC 4.1.1.48). Catalysed by indole-3-glycerol phosphate synthase: EP073_05410.
Step 5: Indoleglycerol phosphate => L-Tryptophan. L-Serine + Indoleglycerol phosphate <=> L-Tryptophan + D-Glyceraldehyde 3-phosphate + H2O (R02722, EC 4.2.1.20). Catalysed by tryptophan synthase alpha chain: trpA (EP073_05425); tryptophan synthase beta chain: trpB (EP073_05420); tryptophan synthase beta chain: EP073_05330.

## Ornithine biosynthesis, glutamate => ornithine (module M00028, complete in this genome)
Step 1: L-Glutamate => N-Acetyl-L-glutamate. Acetyl-CoA + L-Glutamate <=> CoA + N-Acetyl-L-glutamate (R00259, EC 2.3.1.1). Catalysed by amino-acid N-acetyltransferase: EP073_07780; glutamate N-acetyltransferase / amino-acid N-acetyltransferase: argJ (EP073_12640).
Step 2: N-Acetyl-L-glutamate => N-Acetyl-L-glutamate 5-phosphate. ATP + N-Acetyl-L-glutamate <=> ADP + N-Acetyl-L-glutamate 5-phosphate (R02649, EC 2.7.2.8). Catalysed by acetylglutamate kinase: argB (EP073_01250).
Step 3: N-Acetyl-L-glutamate 5-phosphate => N-Acetyl-L-glutamate 5-semialdehyde. N-Acetyl-L-glutamate 5-semialdehyde + Orthophosphate + NADP+ <=> N-Acetyl-L-glutamate 5-phosphate + NADPH + H+ (R03443, EC 1.2.1.38). Catalysed by N-acetyl-gamma-glutamyl-phosphate reductase: EP073_12635.
Step 4: N-Acetyl-L-glutamate 5-semialdehyde => N-Acetylornithine. N-Acetylornithine + 2-Oxoglutarate <=> N-Acetyl-L-glutamate 5-semialdehyde + L-Glutamate (R02283, EC 2.6.1.11). Catalysed by acetylornithine/N-succinyldiaminopimelate aminotransferase: EP073_05265.
Step 5: N-Acetylornithine => L-Ornithine. N-Acetylornithine + L-Glutamate <=> L-Ornithine + N-Acetyl-L-glutamate (R02282, EC 2.3.1.35). Catalysed by glutamate N-acetyltransferase / amino-acid N-acetyltransferase: argJ.

## Glycolysis, core module involving three-carbon compounds (module M00002, complete in this genome)
Step 1: Glycerone phosphate <=> D-Glyceraldehyde 3-phosphate. D-Glyceraldehyde 3-phosphate <=> Glycerone phosphate (R01015, EC 5.3.1.1). Catalysed by triosephosphate isomerase (TIM): EP073_13000.
Step 2: D-Glyceraldehyde 3-phosphate <=> 3-Phospho-D-glyceroyl phosphate. D-Glyceraldehyde 3-phosphate + Orthophosphate + NAD+ <=> 3-Phospho-D-glyceroyl phosphate + NADH + H+ (R01061, EC 1.2.1.12). Catalysed by glyceraldehyde 3-phosphate dehydrogenase (phosphorylating): gap (EP073_02645).
Step 3: 3-Phospho-D-glyceroyl phosphate <=> 3-Phospho-D-glycerate. Reaction R01512. No gene is listed for this step.
Step 4: 3-Phospho-D-glycerate <=> 2-Phospho-D-glycerate. 2-Phospho-D-glycerate <=> 3-Phospho-D-glycerate (R01518, EC 5.4.2.12). Catalysed by 2,3-bisphosphoglycerate-independent phosphoglycerate mutase: EP073_02630; 2,3-bisphosphoglycerate-independent phosphoglycerate mutase: EP073_08230.
Step 5: 2-Phospho-D-glycerate <=> Phosphoenolpyruvate. 2-Phospho-D-glycerate <=> Phosphoenolpyruvate + H2O (R00658, EC 4.2.1.11). Catalysed by enolase 1/2/3: EP073_09525.
Step 6: Phosphoenolpyruvate => Pyruvate. ATP + Pyruvate <=> ADP + Phosphoenolpyruvate (R00200, EC 2.7.1.40). Catalysed by pyruvate kinase: pyk (EP073_03220).

## Pentose phosphate pathway, non-oxidative phase, fructose-6P => ribose-5P (module M00007, complete in this genome)
Step 1: D-Fructose 6-phosphate + D-Glyceraldehyde 3-phosphate <=> D-Erythrose 4-phosphate + D-Xylulose 5-phosphate (R01067, EC 2.2.1.1). Catalysed by transketolase: EP073_13055.
Step 2: D-Erythrose 4-phosphate + D-Fructose 6-phosphate <=> Sedoheptulose 7-phosphate + D-Glyceraldehyde 3-phosphate. Sedoheptulose 7-phosphate + D-Glyceraldehyde 3-phosphate <=> D-Erythrose 4-phosphate + D-Fructose 6-phosphate (R08575, EC 2.2.1.2). Catalysed by transaldolase: fsa (EP073_02105).
Step 3: Sedoheptulose 7-phosphate + D-Glyceraldehyde 3-phosphate <=> D-Ribose 5-phosphate + D-Xylulose 5-phosphate (R01641, EC 2.2.1.1). Catalysed by transketolase: EP073_13055.
Step 4: D-Xylulose 5-phosphate <=> D-Ribulose 5-phosphate. D-Ribulose 5-phosphate <=> D-Xylulose 5-phosphate (R01529, EC 5.1.3.1). Catalysed by ribulose-phosphate 3-epimerase: EP073_13480.
Step 5: D-Ribulose 5-phosphate <=> D-Ribose 5-phosphate. D-Ribose 5-phosphate <=> D-Ribulose 5-phosphate (R01056, EC 5.3.1.6). Catalysed by ribose 5-phosphate isomerase B: rpiB (EP073_09320).

## Citrate cycle, first carbon oxidation, oxaloacetate => 2-oxoglutarate (module M00010, complete in this genome)
Step 1: Oxaloacetate + Acetyl-CoA => Citrate. Citrate + CoA <=> Acetyl-CoA + H2O + Oxaloacetate (R00351, EC 2.3.3.1). Catalysed by citrate synthase: EP073_11180.
Step 2: Citrate => Isocitrate. Citrate <=> cis-Aconitate + H2O (R01325, EC 4.2.1.3). Catalysed by aconitate hydratase: acnA (EP073_07180); aconitate hydratase 2 / 2-methylisocitrate dehydratase: acnB (EP073_12335). Then: Isocitrate <=> cis-Aconitate + H2O (R01900, EC 4.2.1.3). Catalysed by aconitate hydratase: acnA; aconitate hydratase 2 / 2-methylisocitrate dehydratase: acnB. Alternatively: Citrate <=> Isocitrate (R01324, EC 4.2.1.3). Catalysed by aconitate hydratase: acnA; aconitate hydratase 2 / 2-methylisocitrate dehydratase: acnB.
Step 3: Isocitrate => 2-Oxoglutarate. Isocitrate + NADP+ <=> Oxalosuccinate + NADPH + H+ (R01899, EC 1.1.1.42). Catalysed by isocitrate dehydrogenase: EP073_04080. Then: Oxalosuccinate <=> 2-Oxoglutarate + CO2 (R00268, EC 1.1.1.42). Catalysed by isocitrate dehydrogenase: EP073_04080. Alternatively: Isocitrate + NADP+ <=> 2-Oxoglutarate + CO2 + NADPH + H+ (R00267, EC 1.1.1.42). Catalysed by isocitrate dehydrogenase: EP073_04080.

## Proline biosynthesis, glutamate => proline (module M00015, complete in this genome)
Step 1: L-Glutamate => L-Glutamyl 5-phosphate. ATP + L-Glutamate <=> ADP + L-Glutamyl 5-phosphate (R00239, EC 2.7.2.11). Catalysed by glutamate 5-kinase: proB (EP073_09145).
Step 2: L-Glutamyl 5-phosphate => L-Glutamate 5-semialdehyde. L-Glutamate 5-semialdehyde + Orthophosphate + NADP+ <=> L-Glutamyl 5-phosphate + NADPH + H+ (R03313, EC 1.2.1.41). Catalysed by glutamate-5-semialdehyde dehydrogenase: EP073_09140.
Step 3: L-Glutamate 5-semialdehyde => (S)-1-Pyrroline-5-carboxylate. L-Glutamate 5-semialdehyde <=> (S)-1-Pyrroline-5-carboxylate + H2O (R03314). Non-enzymatic.
Step 4: (S)-1-Pyrroline-5-carboxylate => L-Proline. L-Proline + NADP+ <=> (S)-1-Pyrroline-5-carboxylate + NADPH + H+ (R01251, EC 1.5.1.2). Catalysed by pyrroline-5-carboxylate reductase: proC (EP073_07430).

## Arginine biosynthesis, ornithine => arginine (module M00844, complete in this genome)
Step 1: Carbamoyl phosphate + L-Ornithine => L-Citrulline. Carbamoyl phosphate + L-Ornithine <=> Orthophosphate + L-Citrulline (R01398, EC 2.1.3.3). Catalysed by ornithine carbamoyltransferase: argF (EP073_05270).
Step 2: L-Citrulline + L-Aspartate => N-(L-Arginino)succinate. ATP + L-Citrulline + L-Aspartate <=> AMP + Diphosphate + N-(L-Arginino)succinate (R01954, EC 6.3.4.5). Catalysed by argininosuccinate synthase: EP073_05275.
Step 3: N-(L-Arginino)succinate => L-Arginine + Fumarate. N-(L-Arginino)succinate <=> Fumarate + L-Arginine (R01086, EC 4.3.2.1). Catalysed by argininosuccinate lyase: argH (EP073_00560).

## Cysteine biosynthesis, serine => cysteine (module M00021, complete in this genome)
Step 1: L-Serine => O-Acetyl-L-serine. L-Serine + Acetyl-CoA <=> O-Acetyl-L-serine + CoA (R00586, EC 2.3.1.30). Catalysed by serine O-acetyltransferase: cysE (EP073_01650).
Step 2: O-Acetyl-L-serine + Hydrogen sulfide => L-Cysteine. O-Acetyl-L-serine + Hydrogen sulfide <=> L-Cysteine + Acetate (R00897, EC 2.5.1.47). Catalysed by cysteine synthase: cysK (EP073_00240), cysK (EP073_03180).

## Shikimate pathway, phosphoenolpyruvate + erythrose-4P => chorismate (module M00022, partly present)
Step 1: Phosphoenolpyruvate + D-Erythrose 4-phosphate => 2-Dehydro-3-deoxy-D-arabino-heptonate 7-phosphate. Phosphoenolpyruvate + D-Erythrose 4-phosphate + H2O <=> 2-Dehydro-3-deoxy-D-arabino-heptonate 7-phosphate + Orthophosphate (R01826, EC 2.5.1.54). Catalysed by 3-deoxy-7-phosphoheptulonate synthase: aroF (EP073_13080), aroF (EP073_13770).
Step 2: 2-Dehydro-3-deoxy-D-arabino-heptonate 7-phosphate => 3-Dehydroquinate. 2-Dehydro-3-deoxy-D-arabino-heptonate 7-phosphate <=> 3-Dehydroquinate + Orthophosphate (R03083, EC 4.2.3.4). Catalysed by 3-dehydroquinate synthase: aroB (EP073_12940).
Step 3: 3-Dehydroquinate => 3-Dehydroshikimate. 3-Dehydroquinate <=> 3-Dehydroshikimate + H2O (R03084, EC 4.2.1.10). Catalysed by 3-dehydroquinate dehydratase II: aroQ (EP073_12930).
Step 4: 3-Dehydroshikimate => Shikimate. Reaction R02413. No gene is listed for this step.
Step 5: Shikimate => Shikimate 3-phosphate. ATP + Shikimate <=> ADP + Shikimate 3-phosphate (R02412, EC 2.7.1.71). Catalysed by shikimate kinase: EP073_12945.
Step 6: Shikimate 3-phosphate => 5-O-(1-Carboxyvinyl)-3-phosphoshikimate. Phosphoenolpyruvate + Shikimate 3-phosphate <=> Orthophosphate + 5-O-(1-Carboxyvinyl)-3-phosphoshikimate (R03460, EC 2.5.1.19). Catalysed by 3-phosphoshikimate 1-carboxyvinyltransferase: aroA (EP073_13090).
Step 7: 5-O-(1-Carboxyvinyl)-3-phosphoshikimate => Chorismate. 5-O-(1-Carboxyvinyl)-3-phosphoshikimate <=> Chorismate + Orthophosphate (R01714, EC 4.2.3.5). Catalysed by chorismate synthase: EP073_10625.

## Histidine biosynthesis, PRPP => histidine (module M00026, partly present)
Step 1: 5-Phospho-alpha-D-ribose 1-diphosphate => 1-(5-Phospho-D-ribosyl)-ATP. 1-(5-Phospho-D-ribosyl)-ATP + Diphosphate <=> ATP + 5-Phospho-alpha-D-ribose 1-diphosphate (R01071, EC 2.4.2.17). Catalysed by ATP phosphoribosyltransferase: EP073_11670; ATP phosphoribosyltransferase regulatory subunit: EP073_01545.
Step 2: 1-(5-Phospho-D-ribosyl)-ATP => Phosphoribosyl-AMP. 1-(5-Phospho-D-ribosyl)-ATP + H2O <=> Phosphoribosyl-AMP + Diphosphate (R04035, EC 3.6.1.31). Catalysed by phosphoribosyl-ATP pyrophosphohydrolase: hisE (EP073_13765).
Step 3: Phosphoribosyl-AMP => 5-(5-Phospho-D-ribosylaminoformimino)-1-(5-phosphoribosyl)-imidazole-4-carboxamide. Reaction R04037. No gene is listed for this step.
Step 4: 5-(5-Phospho-D-ribosylaminoformimino)-1-(5-phosphoribosyl)-imidazole-4-carboxamide <=> N-(5'-Phospho-D-1'-ribulosylformimino)-5-amino-1-(5''-phospho-D-ribosyl)-4-imidazolecarboxamide (R04640, EC 5.3.1.16). Catalysed by phosphoribosylformimino-5-aminoimidazole carboxamide ribotide isomerase: hisA (EP073_00625).
Step 5: N-(5'-Phospho-D-1'-ribulosylformimino)-5-amino-1-(5''-phospho-D-ribosyl)-4-imidazolecarboxamide => D-erythro-1-(Imidazol-4-yl)glycerol 3-phosphate. N-(5'-Phospho-D-1'-ribulosylformimino)-5-amino-1-(5''-phospho-D-ribosyl)-4-imidazolecarboxamide + L-Glutamine <=> D-erythro-1-(Imidazol-4-yl)glycerol 3-phosphate + 1-(5'-Phosphoribosyl)-5-amino-4-imidazolecarboxamide + L-Glutamate (R04558, EC 4.3.2.10). Catalysed by imidazole glycerol-phosphate synthase subunit HisF: hisF (EP073_13760); imidazole glycerol-phosphate synthase subunit HisH: hisH (EP073_00630).
Step 6: D-erythro-1-(Imidazol-4-yl)glycerol 3-phosphate => 3-(Imidazol-4-yl)-2-oxopropyl phosphate. D-erythro-1-(Imidazol-4-yl)glycerol 3-phosphate <=> 3-(Imidazol-4-yl)-2-oxopropyl phosphate + H2O (R03457, EC 4.2.1.19). Catalysed by imidazoleglycerol-phosphate dehydratase: hisB (EP073_00635).
Step 7: 3-(Imidazol-4-yl)-2-oxopropyl phosphate => L-Histidinol phosphate. L-Histidinol phosphate + 2-Oxoglutarate <=> 3-(Imidazol-4-yl)-2-oxopropyl phosphate + L-Glutamate (R03243, EC 2.6.1.9). Catalysed by histidinol-phosphate aminotransferase: EP073_13075.
Step 8: L-Histidinol phosphate => L-Histidinol. Reaction R03013. No gene is listed for this step.
Step 9: L-Histidinol => L-Histidinal. L-Histidinol + NAD+ <=> L-Histidinal + NADH + H+ (R03012, EC 1.1.1.23). Catalysed by histidinol dehydrogenase: hisD (EP073_02010).
Step 10: L-Histidinal => L-Histidine. L-Histidinal + H2O + NAD+ <=> L-Histidine + NADH + H+ (R01163, EC 1.1.1.23). Catalysed by histidinol dehydrogenase: hisD.

## Tyrosine biosynthesis, chorismate => HPP => tyrosine (module M00025, partly present)
Step 1: Chorismate <=> Prephenate (R01715, EC 5.4.99.5). Catalysed by chorismate mutase / prephenate dehydratase: pheA (EP073_13070).
Step 2: Prephenate => 3-(4-Hydroxyphenyl)pyruvate. Prephenate + NAD+ <=> 3-(4-Hydroxyphenyl)pyruvate + CO2 + NADH + H+ (R01728, EC 1.3.1.12). Catalysed by prephenate dehydrogenase: EP073_13085.
Step 3: 3-(4-Hydroxyphenyl)pyruvate => L-Tyrosine. L-Tyrosine + 2-Oxoglutarate <=> 3-(4-Hydroxyphenyl)pyruvate + L-Glutamate (R00734, EC 2.6.1.1, 2.6.1.9). Catalysed by aspartate aminotransferase: EP073_06940; histidinol-phosphate aminotransferase: EP073_13075.

## Isoleucine biosynthesis, pyruvate => 2-oxobutanoate (module M00535, partly present)
Step 1: Pyruvate => (R)-2-Methylmalate. Reaction R07399. No gene is listed for this step.
Step 2: (R)-2-Methylmalate => 2-Methylmaleate. (R)-2-Methylmalate <=> 2-Methylmaleate + H2O (R03896, EC 4.2.1.35). Catalysed by 3-isopropylmalate/(R)-2-methylmalate dehydratase large subunit: leuC (EP073_00230); 3-isopropylmalate/(R)-2-methylmalate dehydratase small subunit: leuD (EP073_00225).
Step 3: 2-Methylmaleate => D-erythro-3-Methylmalate. 2-Methylmaleate + H2O <=> D-erythro-3-Methylmalate (R03898, EC 4.2.1.35). Catalysed by 3-isopropylmalate/(R)-2-methylmalate dehydratase large subunit: leuC; 3-isopropylmalate/(R)-2-methylmalate dehydratase small subunit: leuD.
Step 4: D-erythro-3-Methylmalate => 2-Oxobutanoate. 2-Oxobutanoate + CO2 + NADH + H+ <=> D-erythro-3-Methylmalate + NAD+ (R00994, EC 1.1.1.85). Catalysed by 3-isopropylmalate dehydrogenase: leuB (EP073_07450).

## Formaldehyde assimilation, ribulose monophosphate pathway (module M00345, partly present)
Step 1: D-Ribulose 5-phosphate + Formaldehyde <=> D-arabino-Hex-3-ulose 6-phosphate. Reaction R05338. No gene is listed for this step.
Step 2: D-arabino-Hex-3-ulose 6-phosphate <=> D-Fructose 6-phosphate. Reaction R05339. No gene is listed for this step.
Step 3: D-Fructose 6-phosphate <=> D-Fructose 1,6-bisphosphate. ATP + D-Fructose 6-phosphate <=> ADP + D-Fructose 1,6-bisphosphate (R00756, EC 2.7.1.11). Catalysed by 6-phosphofructokinase 1: pfkA (EP073_07245).
Step 4: D-Fructose 1,6-bisphosphate <=> D-Glyceraldehyde 3-phosphate. D-Fructose 1,6-bisphosphate <=> Glycerone phosphate + D-Glyceraldehyde 3-phosphate (R01068, EC 4.1.2.13). Catalysed by fructose-bisphosphate aldolase, class II: EP073_00820.

## Further reactions
  N-Succinyl-2-L-amino-6-oxoheptanedioate => N-Succinyl-LL-2,6-diaminoheptanedioate. N-Succinyl-LL-2,6-diaminoheptanedioate + 2-Oxoglutarate <=> N-Succinyl-2-L-amino-6-oxoheptanedioate + L-Glutamate (R04475, EC 2.6.1.17). Catalysed by acetylornithine/N-succinyldiaminopimelate aminotransferase: EP073_05265.
  L-Threonine => 2-Oxobutanoate. L-Threonine <=> 2-Oxobutanoate + Ammonia (R00996, EC 4.3.1.19). Catalysed by threonine dehydratase: EP073_01505.
  L-Methionine => S-Adenosyl-L-methionine. Orthophosphate + Diphosphate + S-Adenosyl-L-methionine <=> ATP + L-Methionine + H2O (R00177, EC 2.5.1.6). Catalysed by S-adenosylmethionine synthetase: EP073_07545.
  O-Phospho-L-homoserine => L-Threonine. O-Phospho-L-homoserine + H2O <=> L-Threonine + Orthophosphate (R01466, EC 4.2.3.1). Catalysed by threonine synthase: EP073_13195.
  3-Phospho-D-glycerate <=> 3-Phosphonooxypyruvate. 3-Phospho-D-glycerate + NAD+ <=> 3-Phosphonooxypyruvate + NADH + H+ (R01513, EC 1.1.1.95). Catalysed by D-3-phosphoglycerate dehydrogenase / 2-oxoglutarate reductase: EP073_07035.
  Prephenate => Phenylpyruvate. Prephenate <=> Phenylpyruvate + H2O + CO2 (R01373, EC 4.2.1.51). Catalysed by chorismate mutase / prephenate dehydratase: pheA.
  Phenylpyruvate => L-Phenylalanine. L-Phenylalanine + 2-Oxoglutarate <=> Phenylpyruvate + L-Glutamate (R00694, EC 2.6.1.1, 2.6.1.9). Catalysed by aspartate aminotransferase: EP073_06940; histidinol-phosphate aminotransferase: EP073_13075.
  L-Arogenate => L-Phenylalanine. L-Arogenate <=> L-Phenylalanine + H2O + CO2 (R00691, EC 4.2.1.51). Catalysed by chorismate mutase / prephenate dehydratase: pheA.
  D-Ribose 5-phosphate => 5-Phospho-alpha-D-ribose 1-diphosphate. ATP + D-Ribose 5-phosphate <=> AMP + 5-Phospho-alpha-D-ribose 1-diphosphate (R01049, EC 2.7.6.1). Catalysed by ribose-phosphate pyrophosphokinase: EP073_12890.
  Pyruvate => Oxaloacetate. ATP + Pyruvate + HCO3- <=> ADP + Orthophosphate + Oxaloacetate (R00344, EC 6.4.1.1). Catalysed by pyruvate carboxylase: EP073_05450.
  3-Methyl-2-oxobutanoic acid => alpha-Isopropylmalate. alpha-Isopropylmalate + CoA <=> Acetyl-CoA + 3-Methyl-2-oxobutanoic acid + H2O (R01213, EC 2.3.3.13). Catalysed by 2-isopropylmalate synthase: EP073_02755, EP073_08220.
  alpha-Isopropylmalate => (2R,3S)-3-Isopropylmalate. (2R,3S)-3-Isopropylmalate <=> alpha-Isopropylmalate (R10170, EC 4.2.1.33). Catalysed by 3-isopropylmalate/(R)-2-methylmalate dehydratase large subunit: leuC; 3-isopropylmalate/(R)-2-methylmalate dehydratase small subunit: leuD.
  (2R,3S)-3-Isopropylmalate => 4-Methyl-2-oxopentanoate. (2R,3S)-3-Isopropylmalate + NAD+ <=> 4-Methyl-2-oxopentanoate + CO2 + NADH + H+ (R10052, EC 1.1.1.85). Catalysed by 3-isopropylmalate dehydrogenase: leuB.
  L-Aspartate <=> Oxaloacetate. L-Aspartate + 2-Oxoglutarate <=> Oxaloacetate + L-Glutamate (R00355, EC 2.6.1.1). Catalysed by aspartate aminotransferase: EP073_06940.
  L-Glutamate => L-Glutamine. ATP + L-Glutamate + Ammonia <=> ADP + Orthophosphate + L-Glutamine (R00253, EC 6.3.1.2). Catalysed by glutamine synthetase: glnA (EP073_08195).
  L-Glutamine => L-Glutamate. 2 L-Glutamate + NADP+ <=> L-Glutamine + 2-Oxoglutarate + NADPH + H+ (R00114, EC 1.4.1.13). Catalysed by glutamate synthase (NADPH) large chain: EP073_09915; glutamate synthase (NADPH) small chain: gltA (EP073_04755).
  L-Threonine <=> Glycine. L-Threonine <=> Glycine + Acetaldehyde (R00751, EC 4.1.2.48). Catalysed by threonine aldolase: EP073_03695.
  Glycine <=> L-Serine. 5,10-Methylenetetrahydrofolate + Glycine + H2O <=> Tetrahydrofolate + L-Serine (R00945, EC 2.1.2.1). Catalysed by glycine hydroxymethyltransferase: EP073_03840.
  L-Serine => Pyruvate. L-Serine <=> Pyruvate + Ammonia (R00220, EC 4.3.1.19). Catalysed by threonine dehydratase: EP073_01505.
  2-Oxoglutarate <=> L-Glutamate. L-Alanine + 2-Oxoglutarate <=> Pyruvate + L-Glutamate (R00258, EC 2.6.1.2). Catalysed by alanine-synthesizing transaminase: EP073_13795.
  (S)-1-Pyrroline-5-carboxylate => L-Proline. L-Proline + NAD+ <=> (S)-1-Pyrroline-5-carboxylate + NADH + H+ (R01248, EC 1.5.1.2). Catalysed by pyrroline-5-carboxylate reductase: proC.
  O-Phospho-L-serine => L-Cysteine. O-Phospho-L-serine + Hydrogen sulfide <=> L-Cysteine + Orthophosphate (R07274, EC 2.5.1.47). Catalysed by cysteine synthase: cysK.
  L-Histidinol => L-Histidine. L-Histidinol + 2 NAD+ + H2O <=> L-Histidine + 2 NADH + 2 H+ (R01158, EC 1.1.1.23). Catalysed by histidinol dehydrogenase: hisD.
  L-Leucine <=> 4-Methyl-2-oxopentanoate. L-Leucine + 2-Oxoglutarate <=> 4-Methyl-2-oxopentanoate + L-Glutamate (R01090, EC 2.6.1.42). Catalysed by branched-chain amino acid aminotransferase: EP073_02025.

## Modules complete in this genome
  Lysine biosynthesis, DAP aminotransferase pathway, aspartate => lysine (M00527)
  Valine/isoleucine biosynthesis, pyruvate => valine / 2-oxobutanoate => isoleucine (M00019)
  Cysteine biosynthesis, serine => cysteine (M00021)
  Tryptophan biosynthesis, chorismate => tryptophan (M00023)
  Ornithine biosynthesis, glutamate => ornithine (M00028)
  Citrate cycle, first carbon oxidation, oxaloacetate => 2-oxoglutarate (M00010)
  Glycolysis, core module involving three-carbon compounds (M00002)
  PRPP biosynthesis, ribose-5P => PRPP (M00005)
  Pentose phosphate pathway, non-oxidative phase, fructose-6P => ribose-5P (M00007)
  Proline biosynthesis, glutamate => proline (M00015)
  Methionine biosynthesis, aspartate => homoserine => methionine (M00017)
  Isoleucine biosynthesis, threonine => 2-oxobutanoate => isoleucine (M00570)
  Leucine biosynthesis, 2-oxoisovalerate => 2-oxoisocaproate (M00432)
  Arginine biosynthesis, ornithine => arginine (M00844)
